AGORA 1.03 Methylobacterium radiotolerans JCM 2831: Exchange/demand reaction
Organism: Methylobacterium radiotolerans JCM 2831
161 reactions and 104 genes.

1. Demand for ATP, Cytosolic
   ATP + Water => ADP + proton + hydrogenphosphate  (cytosol)

2. DNA replication
   => DNA replication  (cytosol)
   Genes: (g.1428.peg.5350 or g.1428.peg.3886) and g.1428.peg.2022 and unknown gene and (g.1428.peg.1935 or g.1428.peg.1142) and unknown gene and g.1428.peg.3466 and g.1428.peg.2078 and g.1428.peg.68 and unknown genes and g.1428.peg.1219 and g.1428.peg.5468 and g.1428.peg.593 and g.1428.peg.31 and g.1428.peg.6441 and (g.1428.peg.4857 or g.1428.peg.4641 or g.1428.peg.1851) and unknown gene and g.1428.peg.4101 and g.1428.peg.1203 and (g.1428.peg.2989 or g.1428.peg.1008) and g.1428.peg.3619 and g.1428.peg.6240

3. Protein biosynthesis
   => Protein biosynthesis  (cytosol)
   Genes: g.1428.peg.2091 and g.1428.peg.4950 and g.1428.peg.2324 and g.1428.peg.4842 and g.1428.peg.1014 and g.1428.peg.3962 and g.1428.peg.3906 and unknown gene and g.1428.peg.1910 and g.1428.peg.1885 and g.1428.peg.1753 and g.1428.peg.224 and g.1428.peg.5469 and g.1428.peg.581 and g.1428.peg.2172 and g.1428.peg.2907 and g.1428.peg.6208 and g.1428.peg.2119 and g.1428.peg.1048 and g.1428.peg.2160 and g.1428.peg.1206 and g.1428.peg.2424 and g.1428.peg.4491 and g.1428.peg.408 and g.1428.peg.1230 and g.1428.peg.4972 and g.1428.peg.3022 and g.1428.peg.1450 and unknown gene and g.1428.peg.4234 and g.1428.peg.3266 and g.1428.peg.1586 and g.1428.peg.5366 and g.1428.peg.1225 and g.1428.peg.2515 and g.1428.peg.1222 and g.1428.peg.1464 and g.1428.peg.2291 and g.1428.peg.3209 and g.1428.peg.377 and g.1428.peg.1838 and g.1428.peg.1785 and g.1428.peg.687 and g.1428.peg.4832 and g.1428.peg.474 and g.1428.peg.1377 and g.1428.peg.4836 and g.1428.peg.1086 and g.1428.peg.1692 and g.1428.peg.1906 and g.1428.peg.1120 and g.1428.peg.1912 and g.1428.peg.496 and g.1428.peg.252 and g.1428.peg.1630 and g.1428.peg.3701 and g.1428.peg.603 and g.1428.peg.1726 and g.1428.peg.1394 and unknown gene and g.1428.peg.5877 and g.1428.peg.4177 and g.1428.peg.1068 and g.1428.peg.2964 and g.1428.peg.4695 and g.1428.peg.4963 and g.1428.peg.1419 and g.1428.peg.1635 and g.1428.peg.192 and g.1428.peg.1368 and g.1428.peg.4855 and g.1428.peg.2594 and g.1428.peg.1937 and g.1428.peg.1504 and g.1428.peg.3320 and g.1428.peg.1574 and g.1428.peg.6045

4. RNA transcription
   => RNA transcription  (cytosol)
   Genes: g.1428.peg.5095 and g.1428.peg.3788 and g.1428.peg.1015 and unknown gene and g.1428.peg.3878 and g.1428.peg.2183 and unknown gene and g.1428.peg.3661 and g.1428.peg.5721 and unknown genes and g.1428.peg.3776 and unknown gene

Boundary reactions, cytosol, leaves the system: 5-deoxyribose; 5-Methylthio-D-ribose; L-homocysteine.

Boundary reactions, cytosol, both ways: 4,5-dihydroxy-2,3-pentanedione; Produced biomass.

Boundary reactions, extracellular space, both ways: (S)-propane-1,2-diol; meso-2,6-Diaminoheptanedioate; 2-Dehydro-3-deoxy-D-gluconate; L-dopa; 3-methyl-2-oxopentanoate; 4-Aminobenzoate; 5-hydroxy-L-tryptophan; Malonate; L-cysteate(1-); acetate; acetaldehyde; Adenosine; Adenosylcobalamin; 2-Oxoglutarate; L-alanine; L-alanyl-L-aspartate; L-alanyl-L-glutamine; L-alanyl-L-glutamate; L-alanylglycine; L-alanyl-L-histidine; L-alanyl-L-leucine; L-alanyl-L-threonine; AMP; L-arabinose; L-argininium(1+); Arsenobetaine; L-asparagine; arsenite; arsenate; L-aspartate(1-); butyrate; butanesulfonate; calcium(2+); Cob(I)alamin; Cob(II)alamin; Cadmium; L-cysteinylglycine; Citrate; Chloride; carbon dioxide; Co2+; crotonobetaine; Cu2+; L-cysteine; Cytidine; 2-deoxyadenosine; Deoxycytidine; laurate; Deoxyguanosine; Deoxyinosine; dopaminium(1+); Deoxyuridine; ethanesulfonate; ethanol; Fe2+; Fe3+; Folate; L-fucose; Fumarate; D-Galactarate; D-Galactonate; gamma-butyrobetaine; glycolaldehyde; D-glucose; D-glucarate(2-); L-glutamine; L-glutamate(1-); Glycine; Glycyl-L-asparagine; Glycyl-L-aspartate; glycine betaine; Glycerol; Glycerol 3-phosphate; Gly-Cys; Glycyl-L-glutamine; Glycyl-L-glutamate; Glycylleucine; Glycyl-L-methionine; Glycylphenylalanine; Glycylproline; Glycyl-L-tyrosine; Reduced glutathione; Guanine; proton; Water; Hydrogen sulfide; hexanesulfonate; L-histidine; histamium; Hypoxanthine; L-isoleucine; indole-3-acetate; Inosine; Isethionic acid; potassium; (R)-lactate; (S)-lactate; L-leucine; L-lysinium(1+); (S)-malate(2-); Maltose; Maltohexaose; maltotriose; D-Methionine; L-methionine; L-methionyl-L-alanine; L-methionine-R-sulfoxide; L-Methionine Sulfoxide; magnesium; Mn2+; 3-(n-Morpholino)Propanesulfonic Acid; Menaquinone 7; methanesulfonate; Sodium; Nicotinate; Ammonium; nickel; Nitrite; Nitrate; O2; octadecanoate (n-C18:0); L-phenylalanine; Protoheme; hydrogenphosphate; propionate; Diphosphate; Phenylpropanoate; L-proline; Putrescine; Pyridoxamine; Pyridoxal; Pyridoxine; pyruvate; L-serine; sulfate; Spermidine; serotonin(1+); Succinate; sulfoacetate; Taurine; L-threonine; Thymidine; tryptaminium; thiosulfate(2-); tetradecanoate (n-C14:0); tyraminium; L-tyrosine; Uridine; L-valine; Xanthine.

Boundary reactions, extracellular space, both ways: aldehydo-D-xylose; Zinc.

Genes: g.1428.peg.5350, g.1428.peg.3886, g.1428.peg.2022, g.1428.peg.1935, g.1428.peg.1142, g.1428.peg.3466, g.1428.peg.2078, g.1428.peg.68, g.1428.peg.1219, g.1428.peg.5468, g.1428.peg.593, g.1428.peg.31, g.1428.peg.6441, g.1428.peg.4857, g.1428.peg.4641, g.1428.peg.1851, g.1428.peg.4101, g.1428.peg.1203, g.1428.peg.2989, g.1428.peg.1008, g.1428.peg.3619, g.1428.peg.6240, g.1428.peg.2091, g.1428.peg.4950, g.1428.peg.2324, g.1428.peg.4842, g.1428.peg.1014, g.1428.peg.3962, g.1428.peg.3906, g.1428.peg.1910, g.1428.peg.1885, g.1428.peg.1753, g.1428.peg.224, g.1428.peg.5469, g.1428.peg.581, g.1428.peg.2172, g.1428.peg.2907, g.1428.peg.6208, g.1428.peg.2119, g.1428.peg.1048, g.1428.peg.2160, g.1428.peg.1206, g.1428.peg.2424, g.1428.peg.4491, g.1428.peg.408, g.1428.peg.1230, g.1428.peg.4972, g.1428.peg.3022, g.1428.peg.1450, g.1428.peg.4234, g.1428.peg.3266, g.1428.peg.1586, g.1428.peg.5366, g.1428.peg.1225, g.1428.peg.2515, g.1428.peg.1222, g.1428.peg.1464, g.1428.peg.2291, g.1428.peg.3209, g.1428.peg.377, g.1428.peg.1838, g.1428.peg.1785, g.1428.peg.687, g.1428.peg.4832, g.1428.peg.474, g.1428.peg.1377, g.1428.peg.4836, g.1428.peg.1086, g.1428.peg.1692, g.1428.peg.1906, g.1428.peg.1120, g.1428.peg.1912, g.1428.peg.496, g.1428.peg.252, g.1428.peg.1630, g.1428.peg.3701, g.1428.peg.603, g.1428.peg.1726, g.1428.peg.1394, g.1428.peg.5877, g.1428.peg.4177, g.1428.peg.1068, g.1428.peg.2964, g.1428.peg.4695, g.1428.peg.4963, g.1428.peg.1419, g.1428.peg.1635, g.1428.peg.192, g.1428.peg.1368, g.1428.peg.4855, g.1428.peg.2594, g.1428.peg.1937, g.1428.peg.1504, g.1428.peg.3320, g.1428.peg.1574, g.1428.peg.6045, g.1428.peg.5095, g.1428.peg.3788, g.1428.peg.1015, g.1428.peg.3878, g.1428.peg.2183, g.1428.peg.3661, g.1428.peg.5721, g.1428.peg.3776